# Metabolic pathways - Arcanobacterium haemolyticum (part 2 of 3)
KEGG pathway ahe01100
Organism: Arcanobacterium haemolyticum (Prokaryotes > Bacteria > Actinomycetota > Arcanobacterium)
Genes are placed on KEGG's reference pathway by orthology. The organism may not use every step.

[Adenine ribonucleotide degradation, AMP => Urate (module M00958, partly present)]
4. Adenosine <=> Inosine. Adenosine + H2O <=> Inosine + Ammonia (R01560, EC 3.5.4.4). Catalysed by adenosine deaminase: Arch_1408; purine-nucleoside/S-methyl-5'-thioadenosine phosphorylase / adenosine deaminase: Arch_0678.
5. Inosine <=> Hypoxanthine. Inosine + Orthophosphate <=> Hypoxanthine + alpha-D-Ribose 1-phosphate (R01863, EC 2.4.2.1). Catalysed by purine-nucleoside phosphorylase: Arch_1262; purine-nucleoside phosphorylase: Arch_1005; purine-nucleoside/S-methyl-5'-thioadenosine phosphorylase / adenosine deaminase: Arch_0678.
6. Hypoxanthine <=> Xanthine. Reaction R01768 or R01769. No gene is listed for this step.
7. Xanthine <=> Urate. Reaction R02103 or R02107. No gene is listed for this step.

[Ornithine-ammonia cycle (module M00978, partly present)]
1. Ammonia <=> L-Glutamine. ATP + L-Glutamate + Ammonia <=> ADP + Orthophosphate + L-Glutamine (R00253, EC 6.3.1.2). Catalysed by glutamine synthetase: Arch_0729, Arch_0732.
2. L-Glutamine <=> Carbamoyl phosphate. Reaction R00575 (Arch_1024), as in step 1 of module M00051.
3. Carbamoyl phosphate <=> L-Citrulline. Reaction R01398. No gene is listed for this step.
4. L-Citrulline <=> N-(L-Arginino)succinate. ATP + L-Citrulline + L-Aspartate <=> AMP + Diphosphate + N-(L-Arginino)succinate (R01954, EC 6.3.4.5). Catalysed by argininosuccinate synthase: Arch_1174.
5. N-(L-Arginino)succinate <=> L-Arginine. N-(L-Arginino)succinate <=> Fumarate + L-Arginine (R01086, EC 4.3.2.1). Catalysed by argininosuccinate lyase: Arch_1175.
6. L-Arginine <=> CO2 + Ammonia. Reaction R13308. No gene is listed for this step.

[C10-C20 isoprenoid biosynthesis, bacteria (module M00364, partly present)]
1. Dimethylallyl diphosphate + Isopentenyl diphosphate <=> Geranyl diphosphate. Dimethylallyl diphosphate + Isopentenyl diphosphate <=> Diphosphate + Geranyl diphosphate (R01658, EC 2.5.1.1). Catalysed by geranylgeranyl diphosphate synthase, type I: Arch_0757.
2. Geranyl diphosphate + Isopentenyl diphosphate <=> trans,trans-Farnesyl diphosphate. Geranyl diphosphate + Isopentenyl diphosphate <=> Diphosphate + trans,trans-Farnesyl diphosphate (R02003, EC 2.5.1.10). Catalysed by geranylgeranyl diphosphate synthase, type I: Arch_0757.
3. trans,trans-Farnesyl diphosphate + Isopentenyl diphosphate <=> Geranylgeranyl diphosphate. trans,trans-Farnesyl diphosphate + Isopentenyl diphosphate <=> Diphosphate + Geranylgeranyl diphosphate (R02061, EC 2.5.1.29). Catalysed by geranylgeranyl diphosphate synthase, type I: Arch_0757.

[Pyrimidine ribonucleotide biosynthesis, UMP => UDP/UTP,CDP/CTP (module M00052, partly present)]
1. UMP <=> UDP. ATP + UMP <=> ADP + UDP (R00158, EC 2.7.4.22). Catalysed by uridylate kinase: Arch_0600.
2. UDP <=> UTP. ATP + UDP <=> ADP + UTP (R00156, EC 2.7.4.6). Catalysed by nucleoside-diphosphate kinase: Arch_0555.
3. UTP <=> CTP. Reaction R00571 or R00573. No gene is listed for this step.
4. CTP <=> CDP. ATP + CDP <=> ADP + CTP (R00570, EC 2.7.4.6). Catalysed by nucleoside-diphosphate kinase: Arch_0555.

[C1-unit interconversion, prokaryotes (module M00140, partly present)]
1. Tetrahydrofolate <=> 5,10-Methylenetetrahydrofolate. 5,10-Methylenetetrahydrofolate + Glycine + H2O <=> Tetrahydrofolate + L-Serine (R00945, EC 2.1.2.1). Catalysed by glycine hydroxymethyltransferase: Arch_1276.
2. 5,10-Methylenetetrahydrofolate <=> 5,10-Methenyltetrahydrofolate. 5,10-Methylenetetrahydrofolate + NADP+ <=> 5,10-Methenyltetrahydrofolate + NADPH (R01220, EC 1.5.1.5). Catalysed by methylenetetrahydrofolate dehydrogenase (NADP+) / methenyltetrahydrofolate cyclohydrolase: Arch_1275.
3. 5,10-Methenyltetrahydrofolate <=> 10-Formyltetrahydrofolate. 5,10-Methenyltetrahydrofolate + H2O <=> 10-Formyltetrahydrofolate + H+ (R01655, EC 3.5.4.9). Catalysed by methylenetetrahydrofolate dehydrogenase (NADP+) / methenyltetrahydrofolate cyclohydrolase: Arch_1275.
4. 10-Formyltetrahydrofolate <=> Tetrahydrofolate. Reaction R00943. No gene is listed for this step.

[Pantothenate biosynthesis, valine/L-aspartate => pantothenate (module M00119, partly present)]
1. L-Valine <=> 3-Methyl-2-oxobutanoic acid. Reaction R01214. No gene is listed for this step.
2. 3-Methyl-2-oxobutanoic acid <=> 2-Dehydropantoate. 5,10-Methylenetetrahydrofolate + 3-Methyl-2-oxobutanoic acid + H2O <=> Tetrahydrofolate + 2-Dehydropantoate (R01226, EC 2.1.2.11). Catalysed by 3-methyl-2-oxobutanoate hydroxymethyltransferase: Arch_0728.
3. 2-Dehydropantoate <=> (R)-Pantoate. Reaction R02472. No gene is listed for this step.
4. New starting compound: L-Aspartate <=> beta-Alanine. L-Aspartate <=> beta-Alanine + CO2 (R00489, EC 4.1.1.11). Catalysed by aspartate 1-decarboxylase: Arch_0260.
5. (R)-Pantoate + beta-Alanine <=> Pantothenate. ATP + (R)-Pantoate + beta-Alanine <=> AMP + Diphosphate + Pantothenate (R02473, EC 6.3.2.1). Catalysed by pantoate--beta-alanine ligase: Arch_0259.

[Cysteine biosynthesis, methionine => cysteine (module M00609, partly present)]
1. L-Methionine <=> S-Adenosyl-L-methionine. Orthophosphate + Diphosphate + S-Adenosyl-L-methionine <=> ATP + L-Methionine + H2O (R00177, EC 2.5.1.6). Catalysed by S-adenosylmethionine synthetase: Arch_0517, Arch_0856.
2. S-Adenosyl-L-methionine <=> S-Adenosyl-L-homocysteine. Reaction R10404. No gene is listed for this step.
3. S-Adenosyl-L-homocysteine <=> S-Ribosyl-L-homocysteine. S-Adenosyl-L-homocysteine + H2O <=> S-Ribosyl-L-homocysteine + Adenine (R00194, EC 3.2.2.9). Catalysed by adenosylhomocysteine nucleosidase: Arch_0113.
4. S-Ribosyl-L-homocysteine <=> L-Homocysteine. S-Ribosyl-L-homocysteine <=> (S)-4,5-Dihydroxypentane-2,3-dione + L-Homocysteine (R01291, EC 4.4.1.21). Catalysed by S-ribosylhomocysteine lyase: Arch_0114.
5. L-Homocysteine <=> L-Cystathionine. Reaction R10305. No gene is listed for this step.
6. L-Cystathionine <=> L-Cysteine. Reaction R01001. No gene is listed for this step.

[Thiamine biosynthesis, archaea, AIR (+ NAD+) => TMP/TPP (module M00896, partly present)]
1. Glycine + NAD+ <=> ADP-5-ethyl-4-methylthiazole-2-carboxylate. Reaction R12026. No gene is listed for this step.
2. ADP-5-ethyl-4-methylthiazole-2-carboxylate <=> 2-(2-Carboxy-4-methylthiazol-5-yl)ethyl phosphate. Reaction R10711. No gene is listed for this step.
3. New starting compound: Aminoimidazole ribotide <=> 4-Amino-2-methyl-5-(phosphooxymethyl)pyrimidine. Reaction R03472. No gene is listed for this step.
4. 4-Amino-2-methyl-5-(phosphooxymethyl)pyrimidine <=> 4-Amino-5-hydroxymethyl-2-methylpyrimidine diphosphate. Reaction R04509 (Arch_1278), as in step 3 of module M00899.
5. 4-Amino-5-hydroxymethyl-2-methylpyrimidine diphosphate + 2-(2-Carboxy-4-methylthiazol-5-yl)ethyl phosphate <=> Thiamin monophosphate. 4-Amino-5-hydroxymethyl-2-methylpyrimidine diphosphate + 2-(2-Carboxy-4-methylthiazol-5-yl)ethyl phosphate <=> Thiamin monophosphate + Diphosphate + CO2 (R10712, EC 2.5.1.3). Catalysed by thiamine-phosphate pyrophosphorylase: Arch_1279.
6. Thiamin monophosphate <=> Thiamin diphosphate. ATP + Thiamin monophosphate <=> ADP + Thiamin diphosphate (R00617, EC 2.7.4.16). Catalysed by thiamine-monophosphate kinase: Arch_1091.

[Glycogen degradation, glycogen => glucose-6P (module M00855, partly present)]
1. Starch <=> D-Glucose 1-phosphate. Starch + Orthophosphate <=> Amylose + D-Glucose 1-phosphate (R02111, EC 2.4.1.1). Catalysed by glycogen phosphorylase: Arch_0388; 4-alpha-glucanotransferase: Arch_0469.
2. D-Glucose 1-phosphate <=> D-Glucose 6-phosphate (R08639, EC 5.4.2.2). Catalysed by phosphoglucomutase: Arch_0131.

[Guanine ribonucleotide degradation, GMP => Urate (module M00959, partly present)]
1. GMP <=> Guanosine. GMP + H2O <=> Guanosine + Orthophosphate (R01227, EC 3.1.3.5). Catalysed by 5'-nucleotidase: Arch_0203, Arch_0239; 5'-nucleotidase: Arch_1216; 5'-nucleotidase / UDP-sugar diphosphatase: Arch_0025.
2. Guanosine <=> Guanine. Guanosine + Orthophosphate <=> Guanine + alpha-D-Ribose 1-phosphate (R02147, EC 2.4.2.1). Catalysed by purine-nucleoside phosphorylase: Arch_1262; purine-nucleoside phosphorylase: Arch_1005; purine-nucleoside/S-methyl-5'-thioadenosine phosphorylase / adenosine deaminase: Arch_0678.
3. Guanine <=> Xanthine. Reaction R01676. No gene is listed for this step.
4. Xanthine <=> Urate. Reaction R02103 or R02107. No gene is listed for this step.

[Further reactions]
- Succinate semialdehyde <=> 4-Hydroxybutanoic acid. 4-Hydroxybutanoic acid + NADP+ <=> Succinate semialdehyde + H+ + NADPH (R09281, EC 1.1.1.-). Catalysed by succinate semialdehyde reductase (NADPH): Arch_0038.
- Pyruvate <=> Phosphoenolpyruvate. ATP + Pyruvate + Orthophosphate <=> AMP + Phosphoenolpyruvate + Diphosphate (R00206, EC 2.7.9.1). Catalysed by pyruvate, orthophosphate dikinase: Arch_0240.
- 2-Oxoglutarate <=> L-Glutamate. L-Glutamate + NADP+ + H2O <=> 2-Oxoglutarate + Ammonia + NADPH + H+ (R00248, EC 1.4.1.4). Catalysed by glutamate dehydrogenase (NADP+): Arch_0202.
- D-Erythrose 4-phosphate + Glycerone phosphate <=> Sedoheptulose 1,7-bisphosphate. Sedoheptulose 1,7-bisphosphate <=> Glycerone phosphate + D-Erythrose 4-phosphate (R01829, EC 4.1.2.13). Catalysed by fructose-bisphosphate aldolase, class II: Arch_0192.
- 5'-Methylthioadenosine <=> 5-Methylthio-D-ribose. 5'-Methylthioadenosine + H2O <=> Adenine + 5-Methylthio-D-ribose (R01401, EC 3.2.2.9). Catalysed by adenosylhomocysteine nucleosidase: Arch_0113.
- 5'-Methylthioadenosine <=> S-Methyl-5-thio-D-ribose 1-phosphate. 5'-Methylthioadenosine + Orthophosphate <=> Adenine + S-Methyl-5-thio-D-ribose 1-phosphate (R01402, EC 2.4.2.28). Catalysed by purine-nucleoside/S-methyl-5'-thioadenosine phosphorylase / adenosine deaminase: Arch_0678.
- 5-Carboxyamino-1-(5-phospho-D-ribosyl)imidazole <=> 1-(5-Phospho-D-ribosyl)-5-amino-4-imidazolecarboxylate (R07405, EC 5.4.99.18). Catalysed by 5-(carboxyamino)imidazole ribonucleotide mutase: Arch_0791.
- 1-(5-Phospho-D-ribosyl)-5-amino-4-imidazolecarboxylate <=> 1-(5'-Phosphoribosyl)-5-amino-4-(N-succinocarboxamide)-imidazole. ATP + 1-(5-Phospho-D-ribosyl)-5-amino-4-imidazolecarboxylate + L-Aspartate <=> ADP + Orthophosphate + 1-(5'-Phosphoribosyl)-5-amino-4-(N-succinocarboxamide)-imidazole (R04591, EC 6.3.2.6). Catalysed by phosphoribosylaminoimidazole-succinocarboxamide synthase: Arch_0201.
- 1-(5'-Phosphoribosyl)-5-amino-4-(N-succinocarboxamide)-imidazole <=> 1-(5'-Phosphoribosyl)-5-amino-4-imidazolecarboxamide. 1-(5'-Phosphoribosyl)-5-amino-4-(N-succinocarboxamide)-imidazole <=> Fumarate + 1-(5'-Phosphoribosyl)-5-amino-4-imidazolecarboxamide (R04559, EC 4.3.2.2). Catalysed by adenylosuccinate lyase: Arch_1177.
- L-2-Aminoadipate <=> 2-Oxoadipate. L-2-Aminoadipate + 2-Oxoglutarate <=> 2-Oxoadipate + L-Glutamate (R01939, EC 2.6.1.39). Catalysed by 2-aminoadipate transaminase: Arch_1812.
- alpha-D-Glucose 6-phosphate <=> beta-D-Glucose 6-phosphate (R02739, EC 5.3.1.9). Catalysed by glucose-6-phosphate isomerase: Arch_1289.
- L-Glutamate <=> L-Glutamyl-tRNA(Glu). tRNA(Glu) + L-Glutamate + ATP <=> L-Glutamyl-tRNA(Glu) + Diphosphate + AMP (R05578, EC 6.1.1.17). Catalysed by glutamyl-tRNA synthetase: Arch_0178, Arch_1100.
- Protoporphyrin <=> Heme. Protoporphyrin + Fe2+ <=> Heme + 2 H+ (R00310, EC 4.98.1.1). Catalysed by protoporphyrin/coproporphyrin ferrochelatase: Arch_1132.
- 2-Phosphoglycolate <=> Glycolate. 2-Phosphoglycolate + H2O <=> Glycolate + Orthophosphate (R01334, EC 3.1.3.18). Catalysed by phosphoglycolate phosphatase: Arch_0715.
- Glyoxylate + L-Glutamate <=> 2-Oxoglutarate + Glycine. Glycine + 2-Oxoglutarate <=> Glyoxylate + L-Glutamate (R00372, EC 2.6.1.-). Catalysed by 2-aminoadipate transaminase: Arch_1812.
- Glyoxylate <=> Glycine. L-Alanine + Glyoxylate <=> Pyruvate + Glycine (R00369, EC 2.6.1.-). Catalysed by 2-aminoadipate transaminase: Arch_1812.
- Glycine <=> Ammonia. Glycine + Tetrahydrofolate + NAD+ <=> 5,10-Methylenetetrahydrofolate + Ammonia + CO2 + NADH + H+ (R01221, EC 1.4.1.27). Catalysed by dihydrolipoyl dehydrogenase: Arch_0736.
- Riboflavin <=> FMN. ATP + Riboflavin <=> ADP + FMN (R00549, EC 2.7.1.26). Catalysed by riboflavin kinase / FMN adenylyltransferase: Arch_0626.
- FMN <=> FAD. ATP + FMN <=> Diphosphate + FAD (R00161, EC 2.7.7.2). Catalysed by riboflavin kinase / FMN adenylyltransferase: Arch_0626.
- 2-Methoxy-6-all-trans-polyprenyl-1,4-benzoquinol <=> 5-Methoxy-2-methyl-3-(all-trans-polyprenyl)benzene-1,4-diol. S-Adenosyl-L-methionine + 2-Methoxy-6-all-trans-polyprenyl-1,4-benzoquinol <=> S-Adenosyl-L-homocysteine + 5-Methoxy-2-methyl-3-(all-trans-polyprenyl)benzene-1,4-diol (R09737, EC 2.1.1.201). Catalysed by demethylmenaquinone methyltransferase / 2-methoxy-6-polyprenyl-1,4-benzoquinol methylase: Arch_0291.
- L-Aspartate 4-semialdehyde <=> (2S,4S)-4-Hydroxy-2,3,4,5-tetrahydrodipicolinate. L-Aspartate 4-semialdehyde + Pyruvate <=> (2S,4S)-4-Hydroxy-2,3,4,5-tetrahydrodipicolinate + H2O (R10147, EC 4.3.3.7). Catalysed by 4-hydroxy-tetrahydrodipicolinate synthase: Arch_0959.
- N-Succinyl-2-L-amino-6-oxoheptanedioate <=> N-Succinyl-LL-2,6-diaminoheptanedioate. N-Succinyl-LL-2,6-diaminoheptanedioate + 2-Oxoglutarate <=> N-Succinyl-2-L-amino-6-oxoheptanedioate + L-Glutamate (R04475, EC 2.6.1.17). Catalysed by acetylornithine/N-succinyldiaminopimelate aminotransferase: Arch_0954.
- L-Homoserine <=> O-Phospho-L-homoserine. ATP + L-Homoserine <=> ADP + O-Phospho-L-homoserine (R01771, EC 2.7.1.39). Catalysed by homoserine kinase: Arch_0352.
- trans-Cinnamate <=> cis-3-(3-Carboxyethenyl)-3,5-cyclohexadiene-1,2-diol. trans-Cinnamate + Oxygen + NADH + H+ <=> cis-3-(3-Carboxyethenyl)-3,5-cyclohexadiene-1,2-diol + NAD+ (R06783, EC 1.14.12.19). Catalysed by 3-phenylpropionate/trans-cinnamate dioxygenase ferredoxin component: Arch_0935.
- Coproporphyrin III <=> Fe-coproporphyrin III. Fe-coproporphyrin III + 2 H+ <=> Coproporphyrin III + Fe2+ (R11329, EC 4.99.1.9). Catalysed by protoporphyrin/coproporphyrin ferrochelatase: Arch_1132.
- Nicotinate D-ribonucleotide <=> Deamino-NAD+. ATP + Nicotinate D-ribonucleotide <=> Diphosphate + Deamino-NAD+ (R03005, EC 2.7.7.18). Catalysed by nicotinate-nucleotide adenylyltransferase: Arch_1066.
- Deamino-NAD+ <=> NAD+. ATP + Deamino-NAD+ + Ammonia <=> AMP + Diphosphate + NAD+ (R00189, EC 6.3.1.5). Catalysed by NAD+ synthase: Arch_1125.
- (Z)-But-2-ene-1,2,3-tricarboxylate <=> (2S,3R)-3-Hydroxybutane-1,2,3-tricarboxylate. (2S,3R)-3-Hydroxybutane-1,2,3-tricarboxylate <=> (Z)-But-2-ene-1,2,3-tricarboxylate + H2O (R04425, EC 4.2.1.99). Catalysed by aconitate hydratase A / 2-methylisocitrate dehydratase: Arch_0796.
- Oxaloacetate <=> L-Aspartate. L-Aspartate + 2-Oxoglutarate <=> Oxaloacetate + L-Glutamate (R00355, EC 2.6.1.1). Catalysed by aspartate aminotransferase: Arch_1404.
- N-Acetyl-L-glutamate 5-semialdehyde <=> N-Acetylornithine. N-Acetylornithine + 2-Oxoglutarate <=> N-Acetyl-L-glutamate 5-semialdehyde + L-Glutamate (R02283, EC 2.6.1.11). Catalysed by acetylornithine/N-succinyldiaminopimelate aminotransferase: Arch_0954.
- Anthraniloyl-CoA <=> 2-Methylquinolin-4-ol. Anthraniloyl-CoA + 2 Malonyl-CoA <=> 2-Methylquinolin-4-ol + 3 CO2 + 3 CoA (R12049, EC 2.3.1.-). Catalysed by acyl carrier protein: Arch_0712.
- Thiamin monophosphate <=> Thiamine. Thiamin monophosphate + H2O <=> Thiamine + Orthophosphate (R02135, EC 3.1.3.100). Catalysed by ribosome biogenesis GTPase / thiamine phosphate phosphatase: Arch_0326.
- (Gal)1 (GlcNAc)2 (S)1 <=> (Gal)1 (GlcNAc)1 (S)1. G13074 + H2O <=> G01391 + N-Acetyl-D-glucosamine (R07809, EC 3.2.1.52). Catalysed by hexosaminidase: Arch_0158, Arch_0722.
- (Gal)1 (GlcNAc)2 (S)2 <=> (Gal)1 (GlcNAc)1 (S)1. G13073 + H2O <=> G01391 + N-Acetyl-D-glucosamine 6-sulfate (R07810, EC 3.2.1.52). Catalysed by hexosaminidase: Arch_0158, Arch_0722.
- (2R)-3-Sulfolactate <=> 3-Sulfopyruvate. (2R)-3-Sulfolactate + NAD+ <=> 3-Sulfopyruvate + NADH + H+ (R07136, EC 1.1.1.37). Catalysed by malate dehydrogenase: Arch_1287.
- L-Tyrosine <=> 3-(4-Hydroxyphenyl)pyruvate. L-Tyrosine + 2-Oxoglutarate <=> 3-(4-Hydroxyphenyl)pyruvate + L-Glutamate (R00734, EC 2.6.1.1). Catalysed by aspartate aminotransferase: Arch_1404.
- 3-Oxopropanoate <=> Acetyl-CoA. 3-Oxopropanoate + CoA + NAD+ <=> Acetyl-CoA + CO2 + NADH + H+ (R00705, EC 1.2.1.18, 1.2.1.27). Catalysed by malonate-semialdehyde dehydrogenase (acetylating) / methylmalonate-semialdehyde dehydrogenase: Arch_0049.
- 3-Oxopropanoate <=> Acetyl-CoA. 3-Oxopropanoate + CoA + NADP+ <=> Acetyl-CoA + CO2 + NADPH + H+ (R00706, EC 1.2.1.18). Catalysed by malonate-semialdehyde dehydrogenase (acetylating) / methylmalonate-semialdehyde dehydrogenase: Arch_0049.
- L-Ribulose 5-phosphate <=> D-Xylulose 5-phosphate (R05850, EC 5.1.3.4). Catalysed by L-ribulose-5-phosphate 4-epimerase: Arch_1477.
- D-Galacturonate <=> D-Tagaturonate (R01983, EC 5.3.1.12). Catalysed by glucuronate isomerase: Arch_0436.
- GTP <=> (8S)-3',8-Cyclo-7,8-dihydroguanosine 5'-triphosphate. GTP + S-Adenosyl-L-methionine + Reduced acceptor <=> (8S)-3',8-Cyclo-7,8-dihydroguanosine 5'-triphosphate + 5'-Deoxyadenosine + L-Methionine + Acceptor (R09394, EC 4.1.99.22). Catalysed by GTP 3',8-cyclase: Arch_1251.
- (8S)-3',8-Cyclo-7,8-dihydroguanosine 5'-triphosphate <=> Precursor Z. (8S)-3',8-Cyclo-7,8-dihydroguanosine 5'-triphosphate + H2O <=> Precursor Z + Diphosphate (R11372, EC 4.6.1.17). Catalysed by cyclic pyranopterin monophosphate synthase: Arch_1246.
- Adenylated molybdopterin <=> Molybdoenzyme molybdenum cofactor. Adenylated molybdopterin + Molybdate <=> Molybdoenzyme molybdenum cofactor + AMP + H2O (R09735, EC 2.10.1.1). Catalysed by molybdopterin molybdotransferase: Arch_1247, Arch_1609.
- L-Serine <=> Pyruvate. L-Serine <=> Pyruvate + Ammonia (R00220, EC 4.3.1.17). Catalysed by L-serine dehydratase: Arch_0812.
- Decaprenol phosphate + UDP-N-acetyl-D-glucosamine <=> GlcNAc-pyrophosphoryldecaprenol. UDP-N-acetyl-D-glucosamine + Decaprenol phosphate <=> UMP + GlcNAc-pyrophosphoryldecaprenol (R12075, EC 2.7.8.35). Catalysed by UDP-GlcNAc:undecaprenyl-phosphate/decaprenyl-phosphate GlcNAc-1-phosphate transferase: Arch_0359.
- GlcNAc-pyrophosphoryldecaprenol + dTDP-L-rhamnose <=> Rhamnosyl-N-acetyl-glucosaminyl-decaprenyl diphosphate. dTDP-L-rhamnose + GlcNAc-pyrophosphoryldecaprenol <=> dTDP + Rhamnosyl-N-acetyl-glucosaminyl-decaprenyl diphosphate (R12077, EC 2.4.1.289). Catalysed by N-acetylglucosaminyl-diphospho-decaprenol L-rhamnosyltransferase: Arch_0059.
- 1D-myo-Inositol 3-phosphate <=> myo-Inositol. 1D-myo-Inositol 3-phosphate + H2O <=> myo-Inositol + Orthophosphate (R01187, EC 3.1.3.25). Catalysed by myo-inositol-1(or 4)-monophosphatase: Arch_0546.
- Dihydrolipoylprotein <=> Lipoylprotein. Dihydrolipoylprotein + NAD+ <=> Lipoylprotein + NADH + H+ (R03815, EC 1.8.1.4). Catalysed by dihydrolipoyl dehydrogenase: Arch_0736.
- 1-Acyl-sn-glycerol 3-phosphate <=> Phosphatidate. Phosphatidate + CoA <=> 1-Acyl-sn-glycerol 3-phosphate + Acyl-CoA (R02241, EC 2.3.1.51). Catalysed by 1-acyl-sn-glycerol-3-phosphate acyltransferase: Arch_1628.
- Phenylpyruvate <=> L-Phenylalanine. L-Phenylalanine + 2-Oxoglutarate <=> Phenylpyruvate + L-Glutamate (R00694, EC 2.6.1.1). Catalysed by aspartate aminotransferase: Arch_1404.
- alpha-D-Glucose 6-phosphate <=> D-Glucose 1-phosphate. D-Glucose 1-phosphate <=> alpha-D-Glucose 6-phosphate (R00959, EC 5.4.2.2). Catalysed by phosphoglucomutase: Arch_0131.
- Phosphatidate <=> CDP-diacylglycerol. CTP + Phosphatidate <=> Diphosphate + CDP-diacylglycerol (R01799, EC 2.7.7.41). Catalysed by phosphatidate cytidylyltransferase: Arch_0602.
- Nitrite <=> Ammonia. Ammonia + 2 H2O + 6 Ferricytochrome c <=> Nitrite + 6 Ferrocytochrome c + 6 H+ (R05712, EC 1.7.2.2). Catalysed by nitrite reductase (cytochrome c-552): Nitrite reductase (cytochrome (Arch_1474); cytochrome c nitrite reductase small subunit: Arch_1475.
- Hexadecanoic acid <=> Palmitoyl-CoA. ATP + Hexadecanoic acid + CoA <=> AMP + Palmitoyl-CoA + Diphosphate (R01280, EC 6.2.1.3). Catalysed by long-chain-fatty-acid---CoA ligase: Arch_0547, Arch_0659.
- Ubiquinone + NADH + H+ => Ubiquinol + NAD+. Ubiquinone + NADH + H+ + 4 H+ <=> Ubiquinol + NAD+ + 4 H+ (R11945, EC 7.1.1.2). Catalysed by NADH-quinone oxidoreductase subunit A: Arch_0293; NADH-quinone oxidoreductase subunit B: Arch_0294; NADH-quinone oxidoreductase subunit C: Arch_0295; NADH-quinone oxidoreductase subunit D: Arch_0296, subunit; NADH-quinone oxidoreductase subunit E: Arch_0297; NADH-quinone oxidoreductase subunit F: Arch_0298; NADH-quinone oxidoreductase subunit G: Arch_0299; NADH-quinone oxidoreductase subunit H: Arch_0300; NADH-quinone oxidoreductase subunit I: Arch_0301; NADH-quinone oxidoreductase subunit J: Arch_0302; NADH-quinone oxidoreductase subunit K: Arch_0303; NADH-quinone oxidoreductase subunit L: Arch_0304; NADH-quinone oxidoreductase subunit M: Arch_0305; NADH-quinone oxidoreductase subunit N: Arch_0306.
- D-Ribose 5-phosphate <=> 5-Phospho-alpha-D-ribose 1-diphosphate. ATP + D-Ribose 5-phosphate <=> AMP + 5-Phospho-alpha-D-ribose 1-diphosphate (R01049, EC 2.7.6.1). Catalysed by ribose-phosphate pyrophosphokinase: Arch_1520.
- D-Ribose 5-phosphate + D-Glyceraldehyde 3-phosphate + L-Glutamine <=> Pyridoxal phosphate. D-Ribose 5-phosphate + D-Glyceraldehyde 3-phosphate + L-Glutamine <=> Pyridoxal phosphate + L-Glutamate + 3 H2O + Orthophosphate (R10089, EC 4.3.3.6). Catalysed by pyridoxal 5'-phosphate synthase pdxS subunit: Arch_1141; pyridoxal 5'-phosphate synthase pdxT subunit: Arch_1140.
- 2-Oxoadipate <=> Glutaryl-CoA. 2-Oxoadipate + CoA + NAD+ <=> Glutaryl-CoA + CO2 + NADH + H+ (R01933, EC 1.2.1.-). Catalysed by dihydrolipoyl dehydrogenase: Arch_0736.
- Propanoyl-CoA <=> Propanoyl phosphate. Propanoyl-CoA + Orthophosphate <=> Propanoyl phosphate + CoA (R00921, EC 2.3.1.8). Catalysed by phosphate acetyltransferase: Arch_1315.
- Fumarate <=> L-Aspartate. L-Aspartate <=> Fumarate + Ammonia (R00490, EC 4.3.1.1). Catalysed by aspartate ammonia-lyase: Arch_0428.
- L-Glutamate <=> L-Glutamine. L-Glutamine + H2O <=> L-Glutamate + Ammonia (R00256, EC 6.3.5.5). Catalysed by carbamoyl-phosphate synthase large subunit: Arch_1024.
- L-Glutamate <=> D-Glutamate (R00260, EC 5.1.1.3). Catalysed by glutamate racemase: Arch_1113.
- (4R)-4-Hydroxy-2-oxoglutarate <=> L-erythro-4-Hydroxyglutamate. L-erythro-4-Hydroxyglutamate + 2-Oxoglutarate <=> (4R)-4-Hydroxy-2-oxoglutarate + L-Glutamate (R05052, EC 2.6.1.1). Catalysed by aspartate aminotransferase: Arch_1404.
- Glycine <=> L-2-Amino-3-oxobutanoic acid. Acetyl-CoA + Glycine <=> CoA + L-2-Amino-3-oxobutanoic acid (R00371, EC 2.3.1.29). Catalysed by glycine C-acetyltransferase: Arch_1636.
- L-Threonine <=> L-2-Amino-3-oxobutanoic acid. L-Threonine + NAD+ <=> L-2-Amino-3-oxobutanoic acid + NADH + H+ (R01465, EC 1.1.1.103). Catalysed by threonine 3-dehydrogenase: Arch_1637.
- Pyruvate <=> Acetyl-CoA. Pyruvate + CoA + NAD+ <=> Acetyl-CoA + CO2 + NADH + H+ (R00209, EC 1.2.1.104). Catalysed by pyruvate dehydrogenase E1 component: Arch_0718; dihydrolipoyl dehydrogenase: Arch_0736; pyruvate dehydrogenase E2 component (dihydrolipoyllysine-residue acetyltransferase): Arch_0735.
- Pyruvate <=> Acetyl-CoA. Acetyl-CoA + Formate <=> CoA + Pyruvate (R00212, EC 2.3.1.54). Catalysed by formate C-acetyltransferase: Arch_0430.
- Pyruvate <=> (S)-Lactate. (S)-Lactate + NAD+ <=> Pyruvate + NADH + H+ (R00703, EC 1.1.1.27). Catalysed by L-lactate dehydrogenase: Arch_1453.
- L-Cysteate <=> 3-Sulfopyruvate. L-Cysteate + 2-Oxoglutarate <=> 3-Sulfopyruvate + L-Glutamate (R02433, EC 2.6.1.1). Catalysed by aspartate aminotransferase: Arch_1404.
- D-Alanine <=> D-Alanyl-D-alanine. ATP + 2 D-Alanine <=> ADP + Orthophosphate + D-Alanyl-D-alanine (R01150, EC 6.3.2.4). Catalysed by D-alanine-D-alanine ligase: Arch_1092.
- 3-Sulfinylpyruvate <=> 3-Sulfino-L-alanine. 3-Sulfino-L-alanine + 2-Oxoglutarate <=> 3-Sulfinylpyruvate + L-Glutamate (R02619, EC 2.6.1.1). Catalysed by aspartate aminotransferase: Arch_1404.
- Mercaptopyruvate <=> L-Cysteine. L-Cysteine + 2-Oxoglutarate <=> Mercaptopyruvate + Glutamate (R00896, EC 2.6.1.1). Catalysed by aspartate aminotransferase: Arch_1404.
- Phosphoenolpyruvate <=> Pyruvate. Nucleoside triphosphate + Pyruvate <=> NDP + Phosphoenolpyruvate (R02320, EC 2.7.1.40). Catalysed by pyruvate kinase: Arch_0899.
- 2-Oxoglutarate <=> Succinyl-CoA. 2-Oxoglutarate + CoA + NAD+ <=> Succinyl-CoA + CO2 + NADH + H+ (R08549, EC 1.2.1.105). Catalysed by dihydrolipoyl dehydrogenase: Arch_0736; multifunctional 2-oxoglutarate metabolism enzyme: Arch_0346.
- (S)-Methylmalonate semialdehyde <=> Propanoyl-CoA. (S)-Methylmalonate semialdehyde + CoA + NAD+ <=> Propanoyl-CoA + CO2 + NADH + H+ (R00935, EC 1.2.1.27). Catalysed by malonate-semialdehyde dehydrogenase (acetylating) / methylmalonate-semialdehyde dehydrogenase: Arch_0049.
- Itaconate <=> Itaconyl-CoA. ATP + Itaconate + CoA <=> ADP + Orthophosphate + Itaconyl-CoA (R02404, EC 6.2.1.5). Catalysed by succinyl-CoA synthetase alpha subunit: Arch_1295; succinyl-CoA synthetase beta subunit: Arch_1296.
- 2-Deoxy-5-keto-D-gluconic acid 6-phosphate <=> 2-Deoxy-5-keto-D-gluconic acid. 2-Deoxy-5-keto-D-gluconic acid + ATP <=> 2-Deoxy-5-keto-D-gluconic acid 6-phosphate + ADP (R05661, EC 2.7.1.92). Catalysed by 5-dehydro-2-deoxygluconokinase: Arch_0045.
- D-Fructose 6-phosphate <=> D-Fructose 1,6-bisphosphate. Diphosphate + D-Fructose 6-phosphate <=> Orthophosphate + D-Fructose 1,6-bisphosphate (R00764, EC 2.7.1.90). Catalysed by diphosphate-dependent phosphofructokinase: Arch_0752.
- GTP <=> Guanosine 3'-diphosphate 5'-triphosphate. ATP + GTP <=> AMP + Guanosine 3'-diphosphate 5'-triphosphate (R00429, EC 2.7.6.5). Catalysed by GTP diphosphokinase / guanosine-3',5'-bis(diphosphate) 3'-diphosphatase: Arch_0828.
- Guanosine 3'-diphosphate 5'-triphosphate <=> Guanosine 3',5'-bis(diphosphate). Guanosine 3'-diphosphate 5'-triphosphate + H2O <=> Guanosine 3',5'-bis(diphosphate) + Orthophosphate (R03409, EC 3.6.1.11, 3.6.1.40). Catalysed by exopolyphosphatase / guanosine-5'-triphosphate,3'-diphosphate pyrophosphatase: Arch_1513.
- Guanosine 3',5'-bis(diphosphate) <=> GDP. Guanosine 3',5'-bis(diphosphate) + H2O <=> GDP + Diphosphate (R00336, EC 3.1.7.2). Catalysed by GTP diphosphokinase / guanosine-3',5'-bis(diphosphate) 3'-diphosphatase: Arch_0828.
- GDP <=> GTP. GTP + Pyruvate <=> GDP + Phosphoenolpyruvate (R00430, EC 2.7.1.40). Catalysed by pyruvate kinase: Arch_0899.
- GTP <=> 3',5'-Cyclic GMP. GTP <=> 3',5'-Cyclic GMP + Diphosphate (R00434, EC 4.6.1.1). Catalysed by adenylate cyclase: Arch_1430.
- Xanthosine 5'-phosphate <=> Xanthosine. Xanthosine 5'-phosphate + H2O <=> Xanthosine + Orthophosphate (R02719, EC 3.1.3.5). Catalysed by 5'-nucleotidase: Arch_0203, Arch_0239; 5'-nucleotidase: Arch_1216; 5'-nucleotidase / UDP-sugar diphosphatase: Arch_0025.
- Xanthosine <=> Xanthine. Xanthosine + Orthophosphate <=> Xanthine + alpha-D-Ribose 1-phosphate (R02297, EC 2.4.2.1). Catalysed by purine-nucleoside phosphorylase: Arch_1262; purine-nucleoside phosphorylase: Arch_1005.
- dGTP <=> dGMP. dGTP + H2O <=> dGMP + Diphosphate (R01855, EC 3.6.1.-). Catalysed by XTP/dITP diphosphohydrolase: Arch_1109.
- dGTP <=> Deoxyguanosine. dGTP + H2O <=> Deoxyguanosine + Triphosphate (R01856, EC 3.1.5.1). Catalysed by dGTPase: Arch_0696.
- Deoxyguanosine <=> dGMP. dGMP + H2O <=> Deoxyguanosine + Orthophosphate (R01968, EC 3.1.3.5). Catalysed by 5'-nucleotidase: Arch_0203, Arch_0239; 5'-nucleotidase: Arch_1216; 5'-nucleotidase / UDP-sugar diphosphatase: Arch_0025.
- Deoxyguanosine <=> Guanine. Deoxyguanosine + Orthophosphate <=> Guanine + 2-Deoxy-D-ribose 1-phosphate (R01969, EC 2.4.2.1). Catalysed by purine-nucleoside phosphorylase: Arch_1262; purine-nucleoside phosphorylase: Arch_1005.
- GTP <=> dGTP. GTP + Formate <=> dGTP + CO2 + H2O (R11633, EC 1.1.98.6). Catalysed by ribonucleoside-triphosphate reductase (formate): Arch_1707.
- Dihydrofolate <=> Folate. Dihydrofolate + NAD+ <=> Folate + NADH + H+ (R02235, EC 1.5.1.3). Catalysed by dihydrofolate reductase: Arch_0408.
- Folate <=> Tetrahydrofolate. Tetrahydrofolate + 2 NAD+ <=> Folate + 2 NADH + 2 H+ (R00937, EC 1.5.1.3). Catalysed by dihydrofolate reductase: Arch_0408.
- Tetrahydrofolate <=> 10-Formyltetrahydrofolate. 10-Formyltetrahydrofolate + H2O <=> Formate + Tetrahydrofolate (R00944, EC 3.5.1.10). Catalysed by formyltetrahydrofolate deformylase: Arch_1277.
- Folinic acid <=> 5,10-Methenyltetrahydrofolate. ATP + Folinic acid + H+ <=> ADP + Orthophosphate + 5,10-Methenyltetrahydrofolate (R02301, EC 6.3.3.2). Catalysed by 5-formyltetrahydrofolate cyclo-ligase: Arch_1610.
- Tetrahydrofolate <=> 10-Formyltetrahydrofolate. L-Methionyl-tRNA + 10-Formyltetrahydrofolate <=> Tetrahydrofolate + N-Formylmethionyl-tRNA (R03940, EC 2.1.2.9). Catalysed by methionyl-tRNA formyltransferase: Arch_0858.
- Folate <=> Tetrahydrofolate. Tetrahydrofolate + 2 NADP+ <=> Folate + 2 NADPH + 2 H+ (R00940, EC 1.5.1.3). Catalysed by dihydrofolate reductase: Arch_0408.
- Dihydrofolate <=> Folate. Dihydrofolate + NADP+ <=> Folate + NADPH + H+ (R02236, EC 1.5.1.3). Catalysed by dihydrofolate reductase: Arch_0408.
- Thiosulfate <=> Sulfite. Thiosulfate + Cyanide ion <=> Sulfite + Thiocyanate (R01931, EC 2.8.1.1). Catalysed by thiosulfate sulfurtransferase: Arch_1463.
- Adenosine <=> Adenine. Adenosine + Orthophosphate <=> Adenine + alpha-D-Ribose 1-phosphate (R01561, EC 2.4.2.1). Catalysed by purine-nucleoside phosphorylase: Arch_1262; purine-nucleoside phosphorylase: Arch_1005; purine-nucleoside/S-methyl-5'-thioadenosine phosphorylase / adenosine deaminase: Arch_0678.
- AMP <=> Adenine. AMP + Diphosphate <=> Adenine + 5-Phospho-alpha-D-ribose 1-diphosphate (R00190, EC 2.4.2.7). Catalysed by adenine phosphoribosyltransferase: Arch_0827.
- ATP <=> 3',5'-Cyclic AMP. ATP <=> 3',5'-Cyclic AMP + Diphosphate (R00089, EC 4.6.1.1). Catalysed by adenylate cyclase: Arch_1430.
- dATP <=> dADP. dATP + Pyruvate <=> dADP + Phosphoenolpyruvate (R01138, EC 2.7.1.40). Catalysed by pyruvate kinase: Arch_0899.
- dADP <=> dAMP. ATP + dAMP <=> ADP + dADP (R01547, EC 2.7.4.3). Catalysed by adenylate kinase: Arch_1367.
- dAMP <=> Deoxyadenosine. dAMP + H2O <=> Deoxyadenosine + Orthophosphate (R02088, EC 3.1.3.5). Catalysed by 5'-nucleotidase: Arch_0203, Arch_0239; 5'-nucleotidase: Arch_1216; 5'-nucleotidase / UDP-sugar diphosphatase: Arch_0025.
- Deoxyadenosine <=> Deoxyinosine. Deoxyadenosine + H2O <=> Deoxyinosine + Ammonia (R02556, EC 3.5.4.4). Catalysed by adenosine deaminase: Arch_1408.
- Deoxyadenosine <=> Adenine. Deoxyadenosine + Orthophosphate <=> Adenine + 2-Deoxy-D-ribose 1-phosphate (R02557, EC 2.4.2.1). Catalysed by purine-nucleoside phosphorylase: Arch_1262; purine-nucleoside phosphorylase: Arch_1005.
- ATP <=> dATP. ATP + Formate <=> dATP + CO2 + H2O (R11634, EC 1.1.98.6). Catalysed by ribonucleoside-triphosphate reductase (formate): Arch_1707.
- Dimethyl sulfide <=> Dimethyl sulfoxide. Dimethyl sulfide + Menaquinone + H2O <=> Dimethyl sulfoxide + Menaquinol (R09501, EC 1.8.5.3). Catalysed by anaerobic dimethyl sulfoxide reductase subunit A: Arch_1256; anaerobic dimethyl sulfoxide reductase subunit B: Arch_1255.
- 1-(5'-Phosphoribosyl)-5-amino-4-imidazolecarboxamide <=> 5-Amino-4-imidazolecarboxyamide. 1-(5'-Phosphoribosyl)-5-amino-4-imidazolecarboxamide + Diphosphate <=> 5-Amino-4-imidazolecarboxyamide + 5-Phospho-alpha-D-ribose 1-diphosphate (R04378, EC 2.4.2.7). Catalysed by adenine phosphoribosyltransferase: Arch_0827.
- Hypoxanthine <=> Deoxyinosine. Deoxyinosine + Orthophosphate <=> Hypoxanthine + 2-Deoxy-D-ribose 1-phosphate (R02748, EC 2.4.2.1). Catalysed by purine-nucleoside phosphorylase: Arch_1262; purine-nucleoside phosphorylase: Arch_1005.
- IMP <=> GMP. IMP + Ammonia + NADP+ <=> GMP + NADPH + H+ (R01134, EC 1.7.1.7). Catalysed by GMP reductase: Arch_1179.
- Dimethylallyl diphosphate <=> tRNA containing 6-isopentenyladenosine. Dimethylallyl diphosphate + tRNA adenine <=> Diphosphate + tRNA containing 6-isopentenyladenosine (R01122, EC 2.5.1.75). Catalysed by tRNA dimethylallyltransferase: Arch_0652.
- 2-Oxobutanoate <=> Propanoyl-CoA. 2-Oxobutanoate + CoA <=> Propanoyl-CoA + Formate (R06987, EC 2.3.1.54). Catalysed by formate C-acetyltransferase: Arch_0430.
- D-Fructose <=> D-Fructose 6-phosphate. ATP + D-Fructose <=> ADP + D-Fructose 6-phosphate (R00760, EC 2.7.1.4). Catalysed by fructokinase: Arch_0036, Arch_1502.
- D-Fructose 1-phosphate <=> Glycerone phosphate. D-Fructose 1-phosphate <=> Glycerone phosphate + D-Glyceraldehyde (R02568, EC 4.1.2.13). Catalysed by fructose-bisphosphate aldolase, class II: Arch_0192.
- alpha-D-Glucose <=> beta-D-Glucose (R01602, EC 5.1.3.3). Catalysed by aldose 1-epimerase: Arch_0999.
